1262770.0 (lanl/friendlyNets): Pyruvate metabolism
Organism: Clostridium sp. CAG:1024
5 reactions and 8 genes.
The model file names no subsystems; reactions are grouped by the subsystem or pathway that their identifiers have in BiGG, VMH, KEGG or MetaCyc, so a group may be only a fragment of its pathway.

- Oxaloacetate + H+ → CO2 + Pyruvate in the cytosol. oxaloacetate carboxy-lyase (pyruvate-forming) (EC 1.1.1.38, 1.1.1.40, 4.1.1.112), encoded by CCX42090.1.
- ATP + Phosphate + Pyruvate → PPi + AMP + Phosphoenolpyruvate + 2 H+ in the cytosol. ATP:pyruvate,phosphate phosphotransferase (EC 2.7.9.1), encoded by CCX42881.1.
- L-Malate + NADP → NADPH + CO2 + Pyruvate in the cytosol. (S)-Malate:NADP+ oxidoreductase(oxaloacetate-decarboxylating) (EC 1.1.1.40), encoded by CCX41829.1 or CCX42563.1.
- (R)-S-Lactoylglutathione + H2O → GSH + D-Lactate + H+ in the cytosol. (R)-S-Lactoylglutathione hydrolase (EC 3.1.2.6), encoded by CCX42456.1.
- Acetyl-CoA + Formate → CoA + Pyruvate in the cytosol. Acetyl-CoA:formate C-acetyltransferase (EC 2.3.1.54), encoded by CCX42285.1 or CCX42047.1 or CCX42046.1.